Bacillus subtilis subsp. subtilis str. 168 SEED model (ModelSEED/ProjectNotebooks): Purine conversions
Organism: Bacillus subtilis subsp. subtilis str. 168
28 reactions and 19 genes.

- Phosphate + H+ + Deoxyinosine <=> HYXN + deoxyribose-1-phosphate in the cytosol. Deoxyinosine:orthophosphate ribosyltransferase (EC 2.4.2.1), encoded by (peg.1967) or (peg.2354).
- Phosphate + H+ + Inosine <=> HYXN + Ribose 1-phosphate in the cytosol. inosine:orthophosphate ribosyltransferase (EC 2.4.2.1), encoded by (peg.1967) or (peg.2354).
- PRPP + HYXN => PPi + IMP in the cytosol. IMP:pyrophosphate phosphoribosyltransferase (EC 2.4.2.8), encoded by peg.68.
- H2O + NAD + IMP <=> NADH + H+ + XMP in the cytosol. IMP:NAD+ oxidoreductase (EC 1.1.1.205), encoded by peg.9.
- H2O + ATP + L-Glutamine + XMP => PPi + AMP + L-Glutamate + H+ + GMP in the cytosol. Xanthosine-5'-phosphate:L-glutamine amido-ligase (AMP-forming) (EC 6.3.5.2), encoded by peg.636.
- NADPH + 2 H+ + GMP => NADP + NH3 + IMP in the cytosol. NADH:guanosine-5'-phosphate oxidoreductase(deaminating) (EC 1.7.1.7), encoded by peg.3219.
- GTP + L-Aspartate + IMP => Phosphate + GDP + 2 H+ + Adenylosuccinate in the cytosol. IMP:L-aspartate ligase (GDP-forming) (EC 6.3.4.4), encoded by peg.4048.
- Adenylosuccinate <=> AMP + Fumarate in the cytosol. N6-(1,2-Dicarboxyethyl)AMP AMP-lyase (EC 4.3.2.2), encoded by peg.645.
- H2O + IMP => Phosphate + H+ + Inosine in the cytosol. Inosine 5'-monophosphate phosphohydrolase (EC 3.1.3.5), encoded by (peg.3243) or (peg.784).
- H2O + GMP => Phosphate + H+ + Guanosine in the cytosol. Guanosine 5'-monophosphate phosphohydrolase (EC 3.1.3.5), encoded by (peg.3243) or (peg.784).
- Phosphate + H+ + Guanosine <=> Guanine + Ribose 1-phosphate in the cytosol. guanosine:orthophosphate ribosyltransferase (EC 2.4.2.1), encoded by (peg.1967) or (peg.2354).
- PRPP + Guanine => PPi + GMP in the cytosol. GMP:pyrophosphate phosphoribosyltransferase (EC 2.4.2.7), encoded by peg.68.
- H2O + H+ + Guanine => NH3 + XAN in the cytosol. Guanine aminohydrolase (EC 3.5.4.3), encoded by peg.1319.
- Phosphate + H+ + Xanthosine <=> XAN + Ribose 1-phosphate in the cytosol. Xanthosine:orthophosphate ribosyltransferase (EC 2.4.2.1), encoded by (peg.1967) or (peg.2354).
- PRPP + XAN => PPi + XMP in the cytosol. XMP:pyrophosphate phosphoribosyltransferase (EC 2.4.2.8), encoded by peg.68.
- H2O + XMP => Phosphate + H+ + Xanthosine in the cytosol. Xanthosine 5'-phosphate phosphohydrolase (EC 3.1.3.5), encoded by (peg.3243) or (peg.784).
- Phosphate + H+ + Adenosine <=> Adenine + Ribose 1-phosphate in the cytosol. Adenosine:orthophosphate ribosyltransferase (EC 2.4.2.1), encoded by (peg.1967) or (peg.2354).
- H2O + H+ + Adenine => NH3 + HYXN in the cytosol. Adenine aminohydrolase (EC 3.5.4.2), encoded by peg.657.
- PRPP + Adenine => PPi + AMP in the cytosol. AMP:pyrophosphate phosphoribosyltransferase (EC 2.4.2.7), encoded by peg.2764.
- ATP + AMP <=> 2 ADP in the cytosol. ATP:AMP phosphotransferase (EC 2.7.4.3), encoded by peg.137.
- H2O + dGTP <=> H+ + Deoxyguanosine + Triphosphate in the cytosol. dGTP triphosphohydrolase (EC 3.1.5.1), encoded by (peg.3766) or (peg.578).
- ATP + Deoxyguanosine <=> ADP + dGMP in the cytosol. ATP:deoxyguanosine 5'-phosphotransferase (EC 2.7.1.113), encoded by peg.14 and peg.15.
- H2O + dGMP => Phosphate + H+ + Deoxyguanosine in the cytosol. 2'-Deoxyguanosine 5'-monophosphate phosphohydrolase (EC 3.1.3.5), encoded by (peg.3243) or (peg.784).
- H2O + AMP => Phosphate + H+ + Adenosine in the cytosol. Adenosine 5'-monophosphate phosphohydrolase (EC 3.1.3.5), encoded by (peg.3243) or (peg.784).
- ATP + GDP <=> ADP + GTP in the cytosol. ATP:nucleoside-diphosphate phosphatransferase (EC 2.7.4.6), encoded by peg.2277.
- ATP + Deoxyadenosine <=> ADP + dAMP in the cytosol. ATP:deoxyadenosine 5'-phosphotransferase (EC 2.7.1.76), encoded by peg.14 and peg.15.
- ATP + dAMP <=> ADP + dADP in the cytosol. ATP:AMP phosphotransferase (EC 2.7.4.3), encoded by peg.137.
- H2O + dAMP => Phosphate + H+ + Deoxyadenosine in the cytosol. 2'-Deoxyadenosine 5'-monophosphate phosphohydrolase (EC 3.1.3.5), encoded by (peg.3243) or (peg.784).